Th2_SpecificModel_matlab (HelikarLab/COMO): Transport, golgi apparatus
Organism: Homo sapiens
89 reactions and 5 genes.

1. Acgagbside hs intracellular transport
   Alpha-GalNac-Globoside [cytoplasm] ⇌ Alpha-GalNac-Globoside [Golgi]
   Note: unknown mechanism for transport - however must get to other intracellular compartments (e.g. lysosome for degradation) NJ

2. Blood group intracellular transport
   Type Iiia Glycolipid [Golgi] ⇌ Type Iiia Glycolipid [cytoplasm]
   Note: unknown mechanism, however these blood groups need to make it to the extracellular surface of cells NJ

3. Blood group intracellular transport
   Type Iiiab [Golgi] ⇌ Type Iiiab [cytoplasm]
   Note: unknown mechanism, however these blood groups need to make it to the extracellular surface of cells NJ

4. N-acetyl-galactosamine intracellular transport
   N-Acetyl-D-Galactosamine [Golgi] ⇌ N-Acetyl-D-Galactosamine [cytoplasm]
   Note: unknown mechanism - may be vesicular NJ

5. Acgbgbside hs intracellular transport
   Beta-GalNac-Globoside [cytoplasm] ⇌ Beta-GalNac-Globoside [Golgi]
   Note: unknown mechanism for transport - however must get to other intracellular compartments (e.g. lysosome for degradation) NJ

6. Acn13acngalgbside hs intracellular transport
   Sialyl-(1,3)-Sialyl-(2,6)-Galactosylgloboside [cytoplasm] ⇌ Sialyl-(1,3)-Sialyl-(2,6)-Galactosylgloboside [Golgi]
   Evidence: PMID 8206147
   Note: unknown mechanism for transport - intracellular transport occurs, most details are unknown - see for example Varki glycobiology text or numerous reviews (PMID: 8206147) NJ

7. Acn23acngalgbside intracellular transport
   Salyl-(2,3)-Sialyl-(2,6)-Galactosylgloboside [cytoplasm] ⇌ Salyl-(2,3)-Sialyl-(2,6)-Galactosylgloboside [Golgi]
   Evidence: PMID 8206147
   Note: unknown mechanism for transport - intracellular transport occurs, most details are unknown - see for example Varki glycobiology text or numerous reviews (PMID: 8206147) NJ

8. Blood group intracellular transport
   3',8'-LD1 [Golgi] ⇌ 3',8'-LD1 [cytoplasm]
   Note: unknown mechanism, however these blood groups need to make it to the extracellular surface of cells NJ

9. Acnacngalgbside hs intracellular transport
   Disialyl-Galactosylgloboside [cytoplasm] ⇌ Disialyl-Galactosylgloboside [Golgi]
   Evidence: PMID 8206147
   Note: unknown mechanism for transport - intracellular transport occurs, most details are unknown - see for example Varki glycobiology text or numerous reviews (PMID: 8206147) NJ

10. Blood group intracellular transport
   Vi3Neuac-Nlc6Cer [Golgi] ⇌ Vi3Neuac-Nlc6Cer [cytoplasm]
   Note: unknown mechanism, however these blood groups need to make it to the extracellular surface of cells NJ

11. Acetate transport, Golgi apparatus
   Acetate [cytoplasm] ⇌ Acetate [Golgi]

12. ADP/ATP Transporter, Golgi
   Adenosine Diphosphate [Golgi] + Adenosine Triphosphate [cytoplasm] → Adenosine Diphosphate [cytoplasm] + Adenosine Triphosphate [Golgi]

13. Ceramide transport protein
   N-Acylsphingosine [cytoplasm] ⇌ N-Acylsphingosine [Golgi]
   Genes: CERT1
   Note: non-vesicular intracellular transport of ceramide

14. Ceramide transport protein
   D-Glucosyl-N-Acylsphingosine [cytoplasm] ⇌ D-Glucosyl-N-Acylsphingosine [Golgi]
   Genes: CERT1
   Note: non-vesicular intracellular transport of glucocerebroside

15. Choline phosphate intracellular transport
   Choline Phosphate [cytoplasm] ⇌ Choline Phosphate [Golgi]
   Note: unknown mechanism for transport - no strong evidence to indicate further lysosomal or golgi metabolism NJ

16. Choline intracellular transport
   Choline [Golgi] ⇌ Choline [cytoplasm]
   Note: unknown mechanism NJ

17. CO2 Golgi transport
   Carbon Dioxide [cytoplasm] ⇌ Carbon Dioxide [Golgi]

18. CoA transport in Golgi via diffusion
   Coenzyme A [cytoplasm] ⇌ Coenzyme A [Golgi]

19. Diacylglycerol Golgi Export
   Diglyceride [Golgi] → Diglyceride [cytoplasm]

20. Dihydroceramide Transport, Golgi Apparatus
   Dihydroceramide [cytoplasm] → Dihydroceramide [Golgi]

21. Digalsgalside hs intracellular transport
   Digalactosylceramidesulfate [cytoplasm] ⇌ Digalactosylceramidesulfate [Golgi]
   Evidence: PMID 8206147
   Note: unknown mechanism for transport - intracellular transport occurs, most details are unknown - see for example Varki glycobiology text or numerous reviews (PMID: 8206147) NJ

22. Digalside hs intracellular transport
   Digalactosylceramide [cytoplasm] ⇌ Digalactosylceramide [Golgi]
   Note: unknown mechanism for transport - however must get to other intracellular compartments (e.g. lysosome for degradation) NJ

23. F1alpha transport (from golgi to lysosome)
   F1Alpha [Golgi] ⇌ F1Alpha [lysosome]

24. Blood group intracellular transport
   Iii3Fuc-Nlc6Cer [Golgi] ⇌ Iii3Fuc-Nlc6Cer [cytoplasm]
   Note: unknown mechanism, however these blood groups need to make it to the extracellular surface of cells NJ

25. Blood group intracellular transport
   Lea Glycolipid [Golgi] ⇌ Lea Glycolipid [cytoplasm]
   Note: unknown mechanism, however these blood groups need to make it to the extracellular surface of cells NJ

26. Blood group intracellular transport
   (Gal)2 (GalNac)1 (Glc)1 (GlcNac)1 (LFuc)2 (Cer)1 [Golgi] ⇌ (Gal)2 (GalNac)1 (Glc)1 (GlcNac)1 (LFuc)2 (Cer)1 [cytoplasm]
   Note: unknown mechanism, however these blood groups need to make it to the extracellular surface of cells NJ

27. Blood group intracellular transport
   Iv3-A-Neuac,Iii3-A-Fuc-Nlc4Cer [Golgi] ⇌ Iv3-A-Neuac,Iii3-A-Fuc-Nlc4Cer [cytoplasm]
   Note: unknown mechanism, however these blood groups need to make it to the extracellular surface of cells NJ

28. Blood group intracellular transport
   Iv3-A-Neu5Ac,Iii4-A-Fuc-Lc4Cer [Golgi] ⇌ Iv3-A-Neu5Ac,Iii4-A-Fuc-Lc4Cer [cytoplasm]
   Note: unknown mechanism, however these blood groups need to make it to the extracellular surface of cells NJ

29. Blood group intracellular transport
   Ley Glycolipid [Golgi] ⇌ Ley Glycolipid [cytoplasm]
   Note: unknown mechanism, however these blood groups need to make it to the extracellular surface of cells NJ

30. Blood group intracellular transport
   V3Fuc,Iii3Fuc-Nlc6Cer [Golgi] ⇌ V3Fuc,Iii3Fuc-Nlc6Cer [cytoplasm]
   Note: unknown mechanism, however these blood groups need to make it to the extracellular surface of cells NJ

31. Blood group intracellular transport
   (Gal)4 (Glc)1 (GlcNac)3 (LFuc)3 (Cer)1 [Golgi] ⇌ (Gal)4 (Glc)1 (GlcNac)3 (LFuc)3 (Cer)1 [cytoplasm]
   Note: unknown mechanism, however these blood groups need to make it to the extracellular surface of cells NJ

32. Blood group intracellular transport
   (Gal)3 (Glc)1 (GlcNac)2 (LFuc)3 (Cer)1 [Golgi] ⇌ (Gal)3 (Glc)1 (GlcNac)2 (LFuc)3 (Cer)1 [cytoplasm]
   Note: unknown mechanism, however these blood groups need to make it to the extracellular surface of cells NJ

33. Blood group intracellular transport
   Leb Glycolipid [Golgi] ⇌ Leb Glycolipid [cytoplasm]
   Note: unknown mechanism, however these blood groups need to make it to the extracellular surface of cells NJ

34. Blood group intracellular transport
   Lacto-N-Fucopentaosyl Iii Ceramide [Golgi] ⇌ Lacto-N-Fucopentaosyl Iii Ceramide [cytoplasm]
   Note: unknown mechanism, however these blood groups need to make it to the extracellular surface of cells NJ

35. Blood group intracellular transport
   (Gal)3 (Glc)1 (GlcNac)1 (LFuc)2 (Cer)1 [Golgi] ⇌ (Gal)3 (Glc)1 (GlcNac)1 (LFuc)2 (Cer)1 [cytoplasm]
   Note: unknown mechanism, however these blood groups need to make it to the extracellular surface of cells NJ

36. Fucgalgbside hs intracellular transport
   Fucosyl Galactosylgloboside [cytoplasm] ⇌ Fucosyl Galactosylgloboside [Golgi]
   Evidence: PMID 8206147
   Note: unknown mechanism for transport - intracellular transport occurs, most details are unknown - see for example Varki glycobiology text or numerous reviews (PMID: 8206147) NJ

37. Galacglcgalgbside hs intracellular transport
   Gal-GlcNac-Gal Globoside [cytoplasm] ⇌ Gal-GlcNac-Gal Globoside [Golgi]
   Evidence: PMID 8206147
   Note: unknown mechanism for transport - intracellular transport occurs, most details are unknown - see for example Varki glycobiology text or numerous reviews (PMID: 8206147) NJ

38. Blood group intracellular transport
   (Gal)3 (Glc)1 (GlcNac)1 (LFuc)1 (Cer)1 [Golgi] ⇌ (Gal)3 (Glc)1 (GlcNac)1 (LFuc)1 (Cer)1 [cytoplasm]
   Note: unknown mechanism, however these blood groups need to make it to the extracellular surface of cells NJ

39. Blood group intracellular transport
   (Gal)4 (Glc)1 (GlcNac)2 (LFuc)1 (Cer)1 [Golgi] ⇌ (Gal)4 (Glc)1 (GlcNac)2 (LFuc)1 (Cer)1 [cytoplasm]
   Note: unknown mechanism, however these blood groups need to make it to the extracellular surface of cells NJ

40. Blood group intracellular transport
   (Gal)6 (Glc)1 (GlcNac)3 (LFuc)2 (Cer)1 [Golgi] ⇌ (Gal)6 (Glc)1 (GlcNac)3 (LFuc)2 (Cer)1 [cytoplasm]
   Note: unknown mechanism, however these blood groups need to make it to the extracellular surface of cells NJ

41. Galgalgalthcrm hs intracellular transport
   Gal-Gal-Gal-Gal-Gal-Glc-Cer [cytoplasm] ⇌ Gal-Gal-Gal-Gal-Gal-Glc-Cer [Golgi]
   Evidence: PMID 8206147
   Note: unknown mechanism for transport - intracellular transport occurs, most details are unknown - see for example Varki glycobiology text or numerous reviews (PMID: 8206147) NJ

42. Galgluside hs intracellular transport
   Galactosyl Glucosyl Ceramide [cytoplasm] ⇌ Galactosyl Glucosyl Ceramide [Golgi]
   Note: unknown mechanism for transport - however must get to other intracellular compartments (e.g. lysosome for degradation) NJ

43. Galactocerebroside intracellular transport
   D-Galactosyl-N-Acylsphingosine [cytoplasm] ⇌ D-Galactosyl-N-Acylsphingosine [Golgi]
   Note: unknown mechanism for transport - not known if it is energy dependent or not, recycling and IC transport is important to get it to other areas of the cell NJ

44. Transport of Gd1A
   N-Acetylneuraminosyl-D-Galactosyl-N-Acetyl-D-Galactosaminyl-(N-Acetylneuraminosyl)-D-Galactosyl-D-Glucosylceramide Dianion [Golgi] → N-Acetylneuraminosyl-D-Galactosyl-N-Acetyl-D-Galactosaminyl-(N-Acetylneuraminosyl)-D-Galactosyl-D-Glucosylceramide Dianion [cytoplasm]

45. Gd1b2 hs intracellular transport
   Gd1Beta [cytoplasm] ⇌ Gd1Beta [Golgi]
   Evidence: PMID 8206147
   Note: unknown mechanism for transport - intracellular transport occurs, most details are unknown - see for example Varki glycobiology text or numerous reviews (PMID: 8206147) NJ

46. Gd1c hs  intracellular transport
   Gd1C [cytoplasm] ⇌ Gd1C [Golgi]
   Evidence: PMID 8206147
   Note: unknown mechanism for transport - intracellular transport occurs, most details are unknown - see for example Varki glycobiology text or numerous reviews (PMID: 8206147) NJ

47. GDP intracellular transport
   Guanosine-5'-Diphosphate [cytoplasm] ⇌ Guanosine-5'-Diphosphate [Golgi]
   Note: unknown mechanism for transport - likely translocated, unknown transporter/mechanism though NJ

48. Glucose transport, Golgi apparatus
   D-Glucose [cytoplasm] ⇌ D-Glucose [Golgi]
   Genes: SLC2A1

49. GMP transport (Golgi)
   Guanosine-5'-Monophosphate [cytoplasm] ⇌ Guanosine-5'-Monophosphate [Golgi]

50. Transport of gncore  1, Golgi Apparatus
   GlcNac-Alpha-1,4-Core 1 [Golgi] ⇌ GlcNac-Alpha-1,4-Core 1 [cytoplasm]

51. Transport of gncore  2, Golgi Apparatus
   GlcNac-Alpha-1,4-Core 2 [Golgi] ⇌ GlcNac-Alpha-1,4-Core 2 [cytoplasm]

52. Gp1calpha hs intracellular transport
   Gp1C Alpha [cytoplasm] ⇌ Gp1C Alpha [Golgi]
   Evidence: PMID 8206147
   Note: unknown mechanism for transport - intracellular transport occurs, most details are unknown - see for example Varki glycobiology text or numerous reviews (PMID: 8206147) NJ

53. Gp1c hs intracellular transport
   Gp1C [cytoplasm] ⇌ Gp1C [Golgi]
   Evidence: PMID 8206147
   Note: unknown mechanism for transport - intracellular transport occurs, most details are unknown - see for example Varki glycobiology text or numerous reviews (PMID: 8206147) NJ

54. Gq1balpha hs intracellular transport
   Gq1Balpha [cytoplasm] ⇌ Gq1Balpha [Golgi]
   Evidence: PMID 8206147
   Note: unknown mechanism for transport - intracellular transport occurs, most details are unknown - see for example Varki glycobiology text or numerous reviews (PMID: 8206147) NJ

55. Gq1b hs intracellular transport
   Gq1B [cytoplasm] ⇌ Gq1B [Golgi]
   Evidence: PMID 8206147
   Note: unknown mechanism for transport - intracellular transport occurs, most details are unknown - see for example Varki glycobiology text or numerous reviews (PMID: 8206147) NJ

56. Gt1a hs intracellular transport
   Gt1A [cytoplasm] ⇌ Gt1A [Golgi]
   Evidence: PMID 8206147
   Note: unknown mechanism for transport - intracellular transport occurs, most details are unknown - see for example Varki glycobiology text or numerous reviews (PMID: 8206147) NJ

57. H2O transport, Golgi apparatus
   Water [cytoplasm] ⇌ Water [Golgi]

58. HMR 1916
   Cholesterol [cytoplasm] ⇌ Cholesterol [Golgi]
   Genes: HDLBP or NPC1

59. HMR 4955
   Disialyl-T Antigen [Golgi] → Disialyl-T Antigen [cytoplasm]

60. HMR 7182
   (Gal)1 (GalNAc)1 (GlcNAc)1 (Ser/Thr)1 [Golgi] → (Gal)1 (GalNAc)1 (GlcNAc)1 (Ser/Thr)1 [extracellular]

61. HMR 7330
   (GlcNAc)7 (Man)3 (Asn)1 [Golgi] → (GlcNAc)7 (Man)3 (Asn)1 [extracellular]

62. HMR 7431
   Protein-Linked Serine Residue (Glycosaminoglycan Attachment Site) [cytoplasm] ⇌ Protein-Linked Serine Residue (Glycosaminoglycan Attachment Site) [Golgi]

63. HMR 7432
   Protein-Linked Serine Residue (Glycosaminoglycan Attachment Site) [Golgi] ⇌ Protein-Linked Serine Residue (Glycosaminoglycan Attachment Site) [lysosome]

64. HMR 7437
   Sialyl-Tn Antigen [Golgi] → Sialyl-Tn Antigen [cytoplasm]

65. HMR 8084
   3,5-Cyclic Guanosine Monophosphate [cytoplasm] ⇌ 3,5-Cyclic Guanosine Monophosphate [Golgi]

66. HMR 8086
   3,5-Cyclic Adenosine Monophosphate [cytoplasm] ⇌ 3,5-Cyclic Adenosine Monophosphate [Golgi]

67. HMR 9665
   Adenosine Monophosphate [Golgi] ⇌ Adenosine Monophosphate [cytoplasm]

68. HMR 9667
   ((N-Acetyl-D-Glucosaminyl)5-(Alpha-D-Mannosyl)2-Beta-D-Mannosyl-Diacetylchitobiosyl)-L-Asparagine (Protein) [Golgi] ⇌ ((N-Acetyl-D-Glucosaminyl)5-(Alpha-D-Mannosyl)2-Beta-D-Mannosyl-Diacetylchitobiosyl)-L-Asparagine (Protein) [cytoplasm]

69. HMR 9669
   Core 5 [Golgi] ⇌ Core 5 [cytoplasm]

70. HMR 9670
   Core 7 [Golgi] ⇌ Core 7 [cytoplasm]

71. HMR 9671
   Core 8 [Golgi] ⇌ Core 8 [cytoplasm]

72. Proton transport, Golgi
   Proton [Golgi] ⇌ Proton [cytoplasm]

73. Oagd3 hs intracellular transport
   9-O-Acetylated Gd3 [cytoplasm] ⇌ 9-O-Acetylated Gd3 [Golgi]
   Evidence: PMID 8206147
   Note: unknown mechanism for transport - intracellular transport occurs, most details are unknown - see for example Varki glycobiology text or numerous reviews (PMID: 8206147) NJ

74. Oagt3 hs intracellular transport
   9-O-Acetylated Gt3 [cytoplasm] ⇌ 9-O-Acetylated Gt3 [Golgi]
   Evidence: PMID 8206147
   Note: unknown mechanism for transport - intracellular transport occurs, most details are unknown - see for example Varki glycobiology text or numerous reviews (PMID: 8206147) NJ

75. Phosphatidate scramblase
   Phosphatidate [cytoplasm] ⇌ Phosphatidate [Golgi]

76. 3'-Phosphoadenylyl sufate Golgi transport
   3'-Phosphoadenylyl Sulfate [cytoplasm] ⇌ 3'-Phosphoadenylyl Sulfate [Golgi]
   Genes: SLC35B2

77. Adenosine 3',5'-bisphosphate Golgi transport
   Adenosine 3,5-Bismonophosphate [Golgi] → Adenosine 3,5-Bismonophosphate [cytoplasm]

78. Phosphatidylcholine scramblase
   Phosphatidylcholine [cytoplasm] ⇌ Phosphatidylcholine [Golgi]

79. Phytoceramide Transport, Golgi Apparatus
   Phytoceramide [cytoplasm] → Phytoceramide [Golgi]

80. Phytosphingosine Transport, from Golgi to Cytosol (Flippase?)
   Phytosphingosine [Golgi] → Phytosphingosine [cytoplasm]

81. Phosphate transport, Golgi apparatus
   Orthophosphate [Golgi] → Orthophosphate [cytoplasm]

82. Fatty Acid Intracellular Transport
   R Total [cytoplasm] ⇌ R Total [Golgi]

83. Ser FSLASH Thrtg
   Protein-Linked Serine Or Threonine Residue (O-Glycosylation Site) [Golgi] ⇌ Protein-Linked Serine Or Threonine Residue (O-Glycosylation Site) [lysosome]

84. Sgalside hs intracellular transport
   Sulfatide Galactocerebroside [cytoplasm] ⇌ Sulfatide Galactocerebroside [Golgi]
   Note: unknown mechanism for transport - however must get to other intracellular compartments (e.g. lysosome for degradation) NJ

85. Sphinganine Intracellular Transport
   Sphinganine [cytoplasm] ⇌ Sphinganine [Golgi]

86. Sphingosine Intracellular Transport
   Sphingosine [cytoplasm] ⇌ Sphingosine [Golgi]

87. Sphingomyelin intracellular transport
   Sphingomyelin [cytoplasm] ⇌ Sphingomyelin [Golgi]
   Note: unknown mechanism for transport - however must get to other intracellular compartments (e.g. lysosome for degradation) NJ

88. UDPGlcA Golgi transport via UMP antiport
   Uridine-5'-Diphosphate-Glucuronate [Golgi] + Uridine-5'-Monophosphate [cytoplasm] ⇌ Uridine-5'-Diphosphate-Glucuronate [cytoplasm] + Uridine-5'-Monophosphate [Golgi]

89. Xyl-L-Ser (protein) transport from endoplasmic reticulum to Golgi apparatus
   Xyl-L-Ser (Protein) [endoplasmic_reticulum] → Xyl-L-Ser (Protein) [Golgi]
   Evidence: PMID 8496172
   Note: immunocytochemistry, subcellular fractionation, and electron microscopy have demonstrated that xylosylation begins in the ER and continues in the early Golgi [Kearns, J Biol Chem 1993] PMID: 8496172 NCD